GDP-L-colitose biosynthesis in an organism or community that the file does not name
Subsystem of UTI89 (PaulineGHG/aucomana), a genome-scale metabolic model of an organism or community that the file does not name. It holds 3 reactions and 1 gene.

reaction | equation | compartment | EC | gene rule | PMID
subunit of GDP-mannose 4,6-dehydratase | GDP-α-D-mannose → GDP-4-dehydro-α-D-rhamnose + H2O | cytosol | - | UTI89_C2327 | -
RXN-15217 | H+ + 2-GDP-[(2S,3S,6R)-5-amino-6-methyl-3,6-dihydro-2H-pyran-3-ol] → 2-GDP-[(2S,3S,6R)-5-imino-6-methyloxan-3-ol] | cytosol | - | - | -
RXN-15218 | 2-GDP-[(2S,3S,6R)-5-imino-6-methyloxan-3-ol] + H2O → GDP-4-dehydro-3,6-dideoxy-α-D-mannose + ammonium | cytosol | - | - | -